A KEGG organism pathway
Organism: Rhodococcus sp. WB9 (Prokaryotes > Bacteria > Actinomycetota > Rhodococcus)
Derived from the reference map by orthology, which does not show that the pathway is active here.

Genes:
  pcrA (FND50_10180): (GenBank) DNA helicase PcrA [K03657; EC 5.6.2.4]
  FND50_14430: ATP-dependent helicase [K03657; EC 5.6.2.4]
  FND50_14455: ATP-dependent DNA helicase UvrD2 [K03657; EC 5.6.2.4]
  FND50_11660: exodeoxyribonuclease VII large subunit [K03601; EC 3.1.11.6]
  FND50_11655: exodeoxyribonuclease VII small subunit [K03602; EC 3.1.11.6]
  FND50_24955: single-stranded DNA-binding protein [K03111]
  FND50_35460: single-stranded DNA-binding protein [K03111]
  dnaE (FND50_23320): (GenBank) DNA polymerase III subunit alpha [K02337; EC 2.7.7.7]
  FND50_00660: DNA polymerase III subunit beta [K02338; EC 2.7.7.7]
  FND50_03225: DNA polymerase III subunit gamma and tau [K02343; EC 2.7.7.7]
  FND50_24400: DNA polymerase III subunit delta [K02340; EC 2.7.7.7]
  FND50_04000: DNA polymerase III subunit delta' [K02341; EC 2.7.7.7]
  FND50_08285: 3'-5' exonuclease [K02342; EC 2.7.7.7]
  FND50_23605: DEDD exonuclease domain-containing protein [K02342; EC 2.7.7.7]
  FND50_27340: 3'-5' exonuclease [K02342; EC 2.7.7.7]
  ligA (FND50_14885): (GenBank) NAD-dependent DNA ligase LigA [K01972; EC 6.5.1.2]

This pathway is Mismatch repair - Rhodococcus sp. WB9.
KEGG pathway rhwb03430
Class: Genetic Information Processing > Replication and repair

DNA mismatch repair (MMR) is a highly conserved biological pathway that plays a key role in maintaining genomic stability. MMR corrects DNA mismatches generated during DNA replication, thereby preventing mutations from becoming permanent in dividing cells. MMR also suppresses homologous recombination and was recently shown to play a role in DNA damage signaling. Defects in MMR are associated with genome-wide instability, predisposition to certain types of cancer including HNPCC, resistance to certain chemotherapeutic agents, and abnormalities in meiosis and sterility in mammalian systems. The Escherichia coli MMR pathway has been extensively studied and is well characterized. In E. coli, the mismatch-activated MutS-MutL-ATP complex licenses MutH to incise the nearest unmethylated GATC sequence. UvrD and an exonuclease generate a gap. This gap is filled by pol III and DNA ligase. The GATC sites are then methylated by Dam. Several human MMR proteins have been identified based on their homology to E. coli MMR proteins. These include human homologs of MutS and MutL. Although E. coli MutS and MutL proteins are homodimers, human MutS and MutL homologs are heterodimers. The role of hemimethylated dGATC sites as a signal for strand discrimination is not conserved from E. coli to human. Human MMR is presumed to be nick-directed in vivo, and is thought to discriminate daughter and template strands using a strand-specific nick.
